Pathway: Non-homologous end-joining - Cryptococcus deneoformans B-3501A
KEGG pathway cnb03450
Organism: Cryptococcus deneoformans B-3501A (Eukaryotes > Fungi > Basidiomycetes > Tremellomycetes)
Projected from a reference pathway through KEGG orthologs, so not all of it need apply to this organism.
Class: Genetic Information Processing > Replication and repair

Genes
CNBH3450: hypothetical protein [K10884]
CNBB4330: hypothetical protein [K10885]
CNBK2320: hypothetical protein [K10887; EC 3.1.-.-]
CNBH1480: hypothetical protein [K03512; EC 2.7.7.7, 4.2.99.-]
CNBI1790: hypothetical protein [K03513; EC 2.7.7.7]
CNBK2570: hypothetical protein [K10777; EC 6.5.1.1]
CNBE2230: hypothetical protein [K10777; EC 6.5.1.1]
CNBN1090: hypothetical protein [K10866; EC 3.6.-.-]
CNBE0640: hypothetical protein [K10865]
CNBD5110: hypothetical protein [K04799; EC 3.1.-.-]
